Purine catabolism in Streptococcus mutans NLML4
Subsystem of AGORA2 Streptococcus mutans NLML4, a genome-scale metabolic model of Streptococcus mutans NLML4, version 2.01. It holds 13 reactions and 15 genes.

1. 5aizc decarboxylase (5AIZCDC), EC 4.1.1.21
   5-amino-1-(5-phospho-D-ribosyl)imidazole-4-carboxylate + H+ -> 5-amino-1-(5-phospho-D-ribosyl)imidazole + CO2  (cytosol)
   Genes: (SMU69_RS02735 and SMU69_RS02740) or SMU69_RS02735 or SMU69_RS02740
   MetaNetX MNXR81638

2. 5-Hydroxyisourate amidohydrolase (5HISAH)
   5-Hydroxyisourate + H2O <-> 5-Hydroxy-2-oxo-4-ureido-2,5-dihydro-1H-imidazole-5-carboxylate + H+  (cytosol)
   Genes: WP_002285882.1 or SMU69_RS03665

3. N-Formiminoglycine hydroxylase (FGLYH)
   N-Formimidoylglycine <-> 4-Imidazolone + H2O + H+  (cytosol)
   Genes: SMU69_RS03645

4. 5-Nucleotidase (IMP) (NTD11), EC 3.1.3.5, 3.1.3.99
   H2O + IMP -> Inosine + phosphate  (cytosol)
   Genes: SMU69_RS03670
   Rhea 27721; KEGG R01126; MetaNetX MNXR102030

5. Purine-Nucleoside Phosphorylase (Inosine) (PUNP5), EC 2.4.2.1, 2.4.2.15
   Inosine + phosphate <-> Hypoxanthine + alpha-D-Ribose 1-phosphate  (cytosol)
   Genes: (SMU69_RS06145 or SMU69_RS06135) or (WP_002264102.1 or WP_002268687.1 or WP_002265569.1)
   Rhea 27649; KEGG R01863; MetaNetX MNXR103347

6. Purine-Nucleoside Phosphorylase (Deoxyinosine) (PUNP6), EC 2.4.2.1, 2.4.2.4
   Deoxyinosine + phosphate <-> 2-Deoxy-D-ribose 1-phosphate + Hypoxanthine  (cytosol)
   Genes: (SMU69_RS06135 or SMU69_RS06145) or (WP_002264102.1 or WP_002268687.1 or WP_002265569.1)
   Rhea 27753; KEGG R02748; MetaNetX MNXR103348

7. Purine-Nucleoside Phosphorylase (Deoxyadenosine) (PUNP2), EC 2.4.2.1
   2-deoxyadenosine + phosphate <-> 2-Deoxy-D-ribose 1-phosphate + Adenine  (cytosol)
   Genes: (SMU69_RS06145 or SMU69_RS06135) or (WP_002264102.1 or WP_002268687.1 or WP_002265569.1)
   Rhea 27745; KEGG R02557; MetaNetX MNXR103344

8. Purine-Nucleoside Phosphorylase (Deoxyguanosine) (PUNP4), EC 2.4.2.1, 2.4.2.4
   Deoxyguanosine + phosphate <-> 2-Deoxy-D-ribose 1-phosphate + Guanine  (cytosol)
   Genes: (SMU69_RS06135 or SMU69_RS06145) or (WP_002264102.1 or WP_002268687.1 or WP_002265569.1)
   Rhea 27741; KEGG R01969; MetaNetX MNXR103346

9. Purine-Nucleoside Phosphorylase (Guanosine) (PUNP3), EC 2.4.2.1, 2.4.2.15
   Guanosine + phosphate <-> Guanine + alpha-D-Ribose 1-phosphate  (cytosol)
   Genes: (SMU69_RS06135 or SMU69_RS06145) or (WP_002268687.1 or WP_002265569.1 or WP_002264102.1)
   Rhea 13236; KEGG R02147; MetaNetX MNXR103345

10. Purine nucleoside:orthophosphate ribosyltransferase (PNSDOPRT)
   Nebularine + phosphate <-> Purine + alpha-D-Ribose 1-phosphate  (cytosol)
   Genes: WP_002268687.1 or WP_002265569.1 or WP_002264102.1

11. Urate-3-ribonucleoside:orthophosphate D-ribosyltransferase (URNRT)
   phosphate + Urate-3-ribonucleoside <-> alpha-D-Ribose 1-phosphate + Urate  (cytosol)
   Genes: WP_002277835.1 or SMU69_RS09105

12. Xanthine phosphoribosyltransferase, reversible (XPPTr), EC 2.4.2.22, 2.4.2.8
   Diphosphate + Xanthosine 5-phosphate <-> 5-Phospho-alpha-D-ribose 1-diphosphate + Xanthine  (cytosol)
   Genes: SMU69_RS04620 or hpt [WP_002262637.1]
   MetaNetX MNXR70076

13. Xanthine hydrolysis (XNTHNH)
   H2O + Xanthine <-> 5-Ureido-4-imidazole carboxylate + H+  (cytosol)
   Genes: SMU69_RS03645

Genes: SMU69_RS02735, SMU69_RS02740, WP_002285882.1, SMU69_RS03665, SMU69_RS03645, SMU69_RS03670, WP_002268687.1, WP_002265569.1, WP_002264102.1, SMU69_RS06145, SMU69_RS06135, WP_002277835.1, SMU69_RS09105, SMU69_RS04620, hpt